beta-Alanine metabolism in an organism or community that the file does not name
Subsystem of 1496.3070.PATRIC.KEGGprot.bhi (csbl/cdifficile_diet_interactions), a genome-scale metabolic model of an organism or community that the file does not name. It holds 4 reactions and 4 genes.
The model file names no subsystems; reactions are grouped by the subsystem or pathway that their identifiers have in BiGG, VMH, KEGG or MetaCyc, so a group may be only a fragment of its pathway.
Gene identifiers with a prefix, such as psyt:DSAG12_01122, appear to be sequence matches in KEGG and can belong to other species.

1. Propanoyl-Coa:(Acceptor) 2,3-Oxidoreductase (rxn32155_c), EC 1.3.99.3
   FADH2 + Acrylyl-CoA => FAD + Propionyl-CoA  (cytosol)
   Genes: psyt:DSAG12_01122

2. 3-aminopropanal:NAD+ oxidoreductase (rxn31895_c), EC 1.2.1.-, 1.2.1.19, 1.2.1.3
   3-Aminopropanal + H2O + NAD <=> NADH + 2 H+ + beta-Alanine  (cytosol)
   Genes: cdf:CD630_22060

3. 3-Aminopropanoate:2-oxoglutarate aminotransferase (rxn28267_c), EC 2.6.1.19, 2.6.1.55
   beta-Alanine + 2-Oxoglutarate <=> 3-Oxopropanoate + L-Glutamate  (cytosol)
   Genes: cdf:CD630_21580

4. Pantoate:Beta-Alanine Ligase (Amp-Forming) (rxn35352_c), EC 6.3.2.1
   Pantoate + ATP + beta-Alanine => PPi + AMP + 2 H+ + PAN  (cytosol)
   Genes: cdf:CD630_15120